Pathway: Homologous recombination - Kitasatospora sp. CMC57
KEGG pathway kic03440
Organism: Kitasatospora sp. CMC57 (Prokaryotes > Bacteria > Actinomycetota > Kitasatospora)
The steps and any description are KEGG's general ones. This genome's genes are matched to them by orthology.
Only part of this genome's gene assignments is listed here.
Class: Genetic Information Processing > Replication and repair

Genes
- ruvC (KCMC57_up08840): crossover junction endodeoxyribonuclease RuvC [K01159; EC 3.1.21.10]
- dnaB_2 (KCMC57_65100): replicative DNA helicase [K02314; EC 5.6.2.3]
- KCMC57_up34780: hypothetical protein [K02314; EC 5.6.2.3]
- dnaG (KCMC57_up45210): DNA primase [K02316; EC 2.7.7.101]
- polA (KCMC57_up50060): DNA polymerase I [K02335; EC 2.7.7.7]
- dnaE (KCMC57_up49350): DNA polymerase III subunit alpha [K02337; EC 2.7.7.7]
- dnaN (KCMC57_up31690): DNA polymerase III subunit beta [K02338; EC 2.7.7.7]
- KCMC57_up35550: DNA polymerase III subunit delta' [K02341; EC 2.7.7.7]
- ruvB (KCMC57_up08820): holliday junction DNA helicase RuvB [K03551; EC 5.6.2.4]
- recA (KCMC57_up21250): recombination protein RecA [K03553]
- recO (KCMC57_up44930): DNA repair protein RecO (recombination protein O) [K03584]
- recF (KCMC57_up31710): DNA replication and repair protein RecF [K03629]
- recN (KCMC57_up17410): DNA repair protein RecN (Recombination protein N) [K03631]
- recG (KCMC57_up22600): ATP-dependent DNA helicase RecG [K03655; EC 5.6.2.4]
